2702.97 (emmamglass/bacterialvaginosis_interactions): Valine, leucine and isoleucine biosynthesis
Organism: Gardnerella vaginalis
3 reactions and 3 genes.
The model file names no subsystems; reactions are grouped by the subsystem or pathway that their identifiers have in BiGG, VMH, KEGG or MetaCyc, so a group may be only a fragment of its pathway.
Gene identifiers with a prefix, such as gvg:HMPREF0421_20896, appear to be sequence matches in KEGG and can belong to other species.

1. Acetolactate Synthase, EC 2.2.1.6
   Pyruvate + H+ + 2-Oxobutyrate ⇌ CO2 + 2-Aceto-2-hydroxybutanoate  (cytosol)
   Genes: gvg:HMPREF0421_20896

2. (S)-2-acetolactate pyruvate-lyase (carboxylating), EC 2.2.1.6, 4.1.3.18
   2 Pyruvate + H+ → CO2 + (2S)-2-hydroxy-2-methyl-3-oxobutanoate  (cytosol)
   Genes: gvg:HMPREF0421_20896

3. Valine--Pyruvate Aminotransferase, EC 2.6.1.66
   Pyruvate + L-Valine ⇌ L-Alanine + 3-Methyl-2-oxobutanoate  (cytosol)
   Genes: gvg:HMPREF0421_20226 or gvg:HMPREF0421_20798